Galactolipids metabolism in an organism or community that the file does not name
Subsystem of bg11-EX_photon_e478.046-treatment_8h_42Context_Model (extrevaro/e-merlin), a genome-scale metabolic model of an organism or community that the file does not name. It holds 23 reactions and 2 genes.
The model file names no subsystems; reactions are grouped by the subsystem or pathway that their identifiers have in BiGG, VMH, KEGG or MetaCyc, so a group may be only a fragment of its pathway.

1. UDPgalactose 1,2-diacylglycerol 3-beta-D-galactosyltransferase (n-C16 0) (MGDG160)
   UDPgalactose + 1,2-Diacyl-sn-glycerol (dihexadecanoyl, n-C16:0) => H+ + 1,2-Diacyl-3-beta-D-galactosyl-sn-glycerol (n-C16) + UDP C9H11N2O12P2  (cytosol)
   Genes: SGL_RS09310

2. Digalactosyldiacylglycerol synthase (n-C16 0) (DGDG160)
   UDPgalactose + 1,2-Diacyl-3-beta-D-galactosyl-sn-glycerol (n-C16) => Digalactosyl-diacylglycerol(n-C16) + UDP C9H11N2O12P2  (cytosol)
   Genes: SGL_RS09310

3. UDPgalactose 1,2-diacylglycerol 3-beta-D-galactosyltransferase (n-C16 1) (MGDG161)
   UDPgalactose + 1,2-Diacyl-sn-glycerol (dihexadec-9-enoyl, n-C16:1) => H+ + UDP C9H11N2O12P2 + 1,2-Diacyl-3-beta-D-galactosyl-sn-glycerol (n-C16 1)  (cytosol)
   Genes: SGL_RS09310

4. Digalactosyldiacylglycerol synthase (n-C16 1) (DGDG161)
   UDPgalactose + 1,2-Diacyl-3-beta-D-galactosyl-sn-glycerol (n-C16 1) => Digalactosyl-diacylglycerol(n-C16 1) + UDP C9H11N2O12P2  (cytosol)
   Genes: SGL_RS09310

5. UDPgalactose 1,2-diacylglycerol 3-beta-D-galactosyltransferase (n-C18 0) (MGDG180)
   UDPgalactose + 1,2-Diacyl-sn-glycerol (dioctadecanoyl, n-C18:0) => H+ + 1,2-Diacyl-3-beta-D-galactosyl-sn-glycerol (n-C18 0) + UDP C9H11N2O12P2  (cytosol)
   Genes: SGL_RS09310

6. Digalactosyldiacylglycerol synthase (n-C18 0) (DGDG180)
   1,2-Diacyl-3-beta-D-galactosyl-sn-glycerol (n-C18 0) + UDPgalactose => Digalactosyl-diacylglycerol(n-C18 0) + UDP C9H11N2O12P2  (cytosol)
   Genes: SGL_RS09310

7. UDPgalactose 1,2-diacylglycerol 3-beta-D-galactosyltransferase (n-C18 1) (MGDG181)
   UDPgalactose + 1,2-Diacyl-sn-glycerol (dioctadec-11-enoyl, n-C18:1) => H+ + 1,2-Diacyl-3-beta-D-galactosyl-sn-glycerol (n-C18 1) + UDP C9H11N2O12P2  (cytosol)
   Genes: SGL_RS09310

8. Digalactosyldiacylglycerol synthase (n-C18 1) (DGDG181)
   1,2-Diacyl-3-beta-D-galactosyl-sn-glycerol (n-C18 1) + UDPgalactose => Digalactosyl-diacylglycerol(n-C18 1) + UDP C9H11N2O12P2  (cytosol)
   Genes: SGL_RS09310

9. Phosphatidate phosphatase (n-C18 1) (PAPA181_9)
   H2O + 1,2-dioctadec-9-enoyl-sn-glycerol 3-phosphate => Phosphate + 1,2-Diacyl-sn-glycerol (dioctadec-9-enoyl, n-C18 1)  (cytosol)
   Genes: SGL_RS14980

10. UDPgalactose 1,2-diacylglycerol 3-beta-D-galactosyltransferase (n-C18 1) (MGDG181_9)
   UDPgalactose + 1,2-Diacyl-sn-glycerol (dioctadec-9-enoyl, n-C18 1) => H+ + 1,2-Diacyl-3-beta-D-galactosyl-sn-glycerol (n-C18 1) + UDP C9H11N2O12P2  (cytosol)
   Genes: SGL_RS09310

11. Digalactosyldiacylglycerol synthase (n-C18 1) (DGDG181_9)
   1,2-Diacyl-3-beta-D-galactosyl-sn-glycerol (n-C18 1) + UDPgalactose => Digalactosyl-diacylglycerol(n-C18 1) + UDP C9H11N2O12P2  (cytosol)
   Genes: SGL_RS09310

12. Phosphatidate phosphatase (n-C18 2) (PAPA182_9_12)
   H2O + 1,2-dioctadec-9-12-dienoyl-sn-glycerol 3-phosphate => Phosphate + 1,2-Diacyl-sn-glycerol (dioctadec-9-12-dienoyl, n-C18 2)  (cytosol)
   Genes: SGL_RS14980

13. UDPgalactose 1,2-diacylglycerol 3-beta-D-galactosyltransferase (n-C18 2) (MGDG182_9_12)
   UDPgalactose + 1,2-Diacyl-sn-glycerol (dioctadec-9-12-dienoyl, n-C18 2) => H+ + 1,2-Diacyl-3-beta-D-galactosyl-sn-glycerol (n-C18 2) + UDP C9H11N2O12P2  (cytosol)
   Genes: SGL_RS09310

14. Digalactosyldiacylglycerol synthase (n-C18 2) (DGDG182_9_12)
   1,2-Diacyl-3-beta-D-galactosyl-sn-glycerol (n-C18 2) + UDPgalactose => Digalactosyl-diacylglycerol(n-C18 2) + UDP C9H11N2O12P2  (cytosol)
   Genes: SGL_RS09310

15. Phosphatidate phosphatase (n-C18 3) (PAPA183_6_9_12)
   H2O + 1,2-dioctadec-6-9-12-trienoyl-sn-glycerol 3-phosphate => Phosphate + 1,2-Diacyl-sn-glycerol (dioctadec-6-9-12-trienoyl, n-C18 3)  (cytosol)
   Genes: SGL_RS14980

16. UDPgalactose 1,2-diacylglycerol 3-beta-D-galactosyltransferase (n-C18 3) (MGDG183_6_9_12)
   UDPgalactose + 1,2-Diacyl-sn-glycerol (dioctadec-6-9-12-trienoyl, n-C18 3) => H+ + 1,2-Diacyl-3-beta-D-galactosyl-sn-glycerol (n-C18 3) + UDP C9H11N2O12P2  (cytosol)
   Genes: SGL_RS09310

17. Digalactosyldiacylglycerol synthase (n-C18 3) (DGDG183_6_9_12)
   1,2-Diacyl-3-beta-D-galactosyl-sn-glycerol (n-C18 3) + UDPgalactose => Digalactosyl-diacylglycerol(n-C18 3) + UDP C9H11N2O12P2  (cytosol)
   Genes: SGL_RS09310

18. Phosphatidate phosphatase (n-C18 3) (PAPA183_9_12_15)
   H2O + 1,2-dioctadec-9-12-15-trienoyl-sn-glycerol 3-phosphate => Phosphate + 1,2-Diacyl-sn-glycerol (dioctadec-9-12-15-trienoyl, n-C18 3)  (cytosol)
   Genes: SGL_RS14980

19. UDPgalactose 1,2-diacylglycerol 3-beta-D-galactosyltransferase (n-C18 3) (MGDG183_9_12_15)
   UDPgalactose + 1,2-Diacyl-sn-glycerol (dioctadec-9-12-15-trienoyl, n-C18 3) => H+ + 1,2-Diacyl-3-beta-D-galactosyl-sn-glycerol (n-C18 3) + UDP C9H11N2O12P2  (cytosol)
   Genes: SGL_RS09310

20. Digalactosyldiacylglycerol synthase (n-C18 3) (DGDG183_9_12_15)
   1,2-Diacyl-3-beta-D-galactosyl-sn-glycerol (n-C18 3) + UDPgalactose => Digalactosyl-diacylglycerol(n-C18 3) + UDP C9H11N2O12P2  (cytosol)
   Genes: SGL_RS09310

21. Phosphatidate phosphatase (n-C18 4) (PAPA184_6_9_12_15)
   H2O + 1,2-dioctadec-6-9-12-15-tetraenoyl-sn-glycerol 3-phosphate => Phosphate + 1,2-Diacyl-sn-glycerol (dioctadec-6-9-12-15-tetraenoyl, n-C18 4)  (cytosol)
   Genes: SGL_RS14980

22. UDPgalactose 1,2-diacylglycerol 3-beta-D-galactosyltransferase (n-C18 4) (MGDG184_6_9_12_15)
   UDPgalactose + 1,2-Diacyl-sn-glycerol (dioctadec-6-9-12-15-tetraenoyl, n-C18 4) => H+ + 1,2-Diacyl-3-beta-D-galactosyl-sn-glycerol (n-C18 4) + UDP C9H11N2O12P2  (cytosol)
   Genes: SGL_RS09310

23. Digalactosyldiacylglycerol synthase (n-C18 4) (DGDG184_6_9_12_15)
   1,2-Diacyl-3-beta-D-galactosyl-sn-glycerol (n-C18 4) + UDPgalactose => Digalactosyl-diacylglycerol(n-C18 4) + UDP C9H11N2O12P2  (cytosol)
   Genes: SGL_RS09310

Genes: SGL_RS09310, SGL_RS14980